Cardiolipin Biosynthesis CL(i-13:0/20:0/20:0/a-25:0) (SMP0246184, PW247944)

Organism: Homo sapiens
Category: Metabolite Pathway / Metabolic

Description:
Cardiolipin (CL) is an important component of the inner mitochondrial membrane where it constitutes about 20% of the total lipid composition. It is essential for the optimal function of numerous enzymes that are involved in mitochondrial energy metabolism (Wikipedia). Cardiolipin biosynthesis occurs mainly in the mitochondria, but there also exists an alternative synthesis route for CDP-diacylglycerol that takes place in the endoplasmic reticulum. This second route may supplement this pathway. All membrane-localized enzymes are coloured dark green in the image. First, dihydroxyacetone phosphate (or glycerone phosphate) from glycolysis is used by the cytosolic enzyme glycerol-3-phosphate dehydrogenase [NAD(+)] to synthesize sn-glycerol 3-phosphate. Second, the mitochondrial outer membrane enzyme glycerol-3-phosphate acyltransferase esterifies an acyl-group to the sn-1 position of sn-glycerol 3-phosphate to form 1-acyl-sn-glycerol 3-phosphate (lysophosphatidic acid or LPA). Third, the enzyme 1-acyl-sn-glycerol-3-phosphate acyltransferase converts LPA into phosphatidic acid (PA or 1,2-diacyl-sn-glycerol 3-phosphate) by esterifying an acyl-group to the sn-2 position of the glycerol backbone. PA is then transferred to the inner mitochondrial membrane to continue cardiolipin synthesis. Fourth, magnesium-dependent phosphatidate cytidylyltransferase catalyzes the conversion of PA into CDP-diacylglycerol. Fifth, CDP-diacylglycerol--glycerol-3-phosphate 3-phosphatidyltransferase synthesizes phosphatidylglycerophosphate (PGP). Sixth, phosphatidylglycerophosphatase and protein-tyrosine phosphatase dephosphorylates PGP to form phosphatidylglycerol (PG). Last, cardiolipin synthase catalyzes the synthesis of cardiolipin by transferring a phosphatidyl group from a second CDP-diacylglycerol to PG. It requires a divalent metal cation cofactor.

Reactions among these elements:
1. Dihydroxyacetone phosphate + NADH => Glycerol 3-phosphate + NAD; catalyst: Glycerol-3-phosphate dehydrogenase [NAD(+)], cytoplasmic (GPD1)
2. Isotridecanoyl-CoA + Glycerol 3-phosphate => Coenzyme A + LysoPA(i-13:0/0:0); catalyst: Glycerol-3-phosphate acyltransferase (GPAM)

Proteins:
Glycerol-3-phosphate dehydrogenase [NAD(+)], cytoplasmic (GPD1, P21695); 1-Acyl-sn-glycerol-3-phosphate acyltransferase epsilon (AGPAT5, Q9NUQ2); Phosphatidate cytidylyltransferase 2 (CDS2, O95674); CDP-diacylglycerol--glycerol-3-phosphate 3-phosphatidyltransferase, mitochondrial (PGS1, Q32NB8); Phosphatidylglycerophosphatase and protein-tyrosine phosphatase 1 (PTPMT1, Q8WUK0); Cardiolipin synthase (CRLS1, Q9UJA2); Glycerol-3-phosphate acyltransferase

Genes in the diagram:
GPAM

Metabolites:
Coenzyme A; Cytidine monophosphate; Cytidine triphosphate; Dihydroxyacetone phosphate; Eicosanoyl-CoA; Glycerol 3-phosphate; Hydrogen Ion; Isotridecanoyl-CoA; LysoPA(i-13:0/0:0); NAD; NADH; PG(16:0/16:0); Phosphate; Pyrophosphate; Water

References:
PMID 16678169, PMID 21173190, PMID 22409430, PMID 16460752, PMID 24549054, PMID 7772607, PMID 14702039, PMID 17974005